One subsystem of bin25.mdl (vicru93/Community-scale-metabolic-modelling-in-AD), a genome-scale metabolic model of an organism or community that the file does not name: 9 reactions and 11 genes.
The model file names no subsystems; reactions are grouped by the subsystem or pathway that their identifiers have in BiGG, VMH, KEGG or MetaCyc, so a group may be only a fragment of its pathway.

reaction | equation | compartment | EC | gene rule | PMID
Cadmium-translocating P-type ATPase | H2O [cytosol] + ATP [cytosol] + Cd2+ [cytosol] => ADP [cytosol] + Phosphate [cytosol] + H+ [cytosol] + Cd2+ [extracellular space] | several | 3.6.3.46, 3.6.3.3 | bin25_SPAdes_re-assembly_contigs.fa_assembly.RAST.CDS.185 | -
Ammonia transport via diffusion | NH3 [extracellular space] <=> NH3 [cytosol] | several | - | bin25_SPAdes_re-assembly_contigs.fa_assembly.RAST.CDS.862 and bin25_SPAdes_re-assembly_contigs.fa_assembly.RAST.CDS.862_mRNA | -
phosphate-transporting ATPase | H2O [cytosol] + ATP [cytosol] + Phosphate [extracellular space] => ADP [cytosol] + 2 Phosphate [cytosol] + H+ [cytosol] | several | 3.6.3.27, 7.3.2.1 | bin25_SPAdes_re-assembly_contigs.fa_assembly.RAST.CDS.1426_mRNA and bin25_SPAdes_re-assembly_contigs.fa_assembly.RAST.CDS.786 and bin25_SPAdes_re-assembly_contigs.fa_assembly.RAST.CDS.1657_mRNA and bin25_SPAdes_re-assembly_contigs.fa_assembly.RAST.CDS.1426 and bin25_SPAdes_re-assembly_contigs.fa_assembly.RAST.CDS.786_mRNA and bin25_SPAdes_re-assembly_contigs.fa_assembly.RAST.CDS.1657 | -
Copper-transporting ATPase | H2O [cytosol] + ATP [cytosol] + Cu2+ [cytosol] => ADP [cytosol] + Phosphate [cytosol] + Cu2+ [extracellular space] + H+ [cytosol] | several | 3.6.3.4, 3.6.3.- | bin25_SPAdes_re-assembly_contigs.fa_assembly.RAST.CDS.185 | -
Mercury (Hg+2) ABC transporter (periplasm) | H2O [cytosol] + ATP [cytosol] + Hg2+ [cytosol] => ADP [cytosol] + Phosphate [cytosol] + H+ [cytosol] + Hg2+ [extracellular space] | several | - | bin25_SPAdes_re-assembly_contigs.fa_assembly.RAST.CDS.185 | -
Zn2+-exporting ATPase | H2O [cytosol] + ATP [cytosol] + Zn2+ [cytosol] <=> ADP [cytosol] + Phosphate [cytosol] + Zn2+ [extracellular space] + H+ [cytosol] | several | 3.6.3.5 | bin25_SPAdes_re-assembly_contigs.fa_assembly.RAST.CDS.1711 and bin25_SPAdes_re-assembly_contigs.fa_assembly.RAST.CDS.1711_mRNA | -
enterobactin Fe(III) binding (spontaneous) | Enterobactin + fe3 <=> Fe-enterochlin | extracellular space | - | - | -
nitrious oxide transport via diffusion (extracellular to periplasm) | Nitrous oxide [cytosol] <=> Nitrous oxide [extracellular space] | several | - | - | -
Chloride/proton antiport | H+ [cytosol] + 2 Cl- [extracellular space] => H+ [extracellular space] + 2 Cl- [cytosol] | several | - | - | -

Genes: bin25_SPAdes_re-assembly_contigs.fa_assembly.RAST.CDS.185, bin25_SPAdes_re-assembly_contigs.fa_assembly.RAST.CDS.862, bin25_SPAdes_re-assembly_contigs.fa_assembly.RAST.CDS.862_mRNA, bin25_SPAdes_re-assembly_contigs.fa_assembly.RAST.CDS.1426_mRNA, bin25_SPAdes_re-assembly_contigs.fa_assembly.RAST.CDS.786, bin25_SPAdes_re-assembly_contigs.fa_assembly.RAST.CDS.1657_mRNA, bin25_SPAdes_re-assembly_contigs.fa_assembly.RAST.CDS.1426, bin25_SPAdes_re-assembly_contigs.fa_assembly.RAST.CDS.786_mRNA, bin25_SPAdes_re-assembly_contigs.fa_assembly.RAST.CDS.1657, bin25_SPAdes_re-assembly_contigs.fa_assembly.RAST.CDS.1711, bin25_SPAdes_re-assembly_contigs.fa_assembly.RAST.CDS.1711_mRNA

Subsystem: Inorganic Ion Transport and Metabolism